One subsystem of YL27 (AGStecher/OMM12-Resource), a genome-scale metabolic model of an organism or community that the file does not name: 6 reactions and 2 genes.

1. L-Leucine:2-oxoglutarate aminotransferase, EC 2.6.1.42
   2-Oxoglutarate + L-Leucine <=> L-Glutamate + 4MOP  (cytosol)
   Genes: QQR08259_1

2. L-Valine:2-oxoglutarate aminotransferase, EC 2.6.1.42
   2-Oxoglutarate + L-Valine <=> L-Glutamate + 3-Methyl-2-oxobutanoate  (cytosol)
   Genes: QQR08259_1

3. L-Isoleucine:2-oxoglutarate aminotransferase, EC 2.6.1.42
   2-Oxoglutarate + L-Isoleucine <=> L-Glutamate + 3MOP  (cytosol)
   Genes: QQR08259_1

4. (S)-3-methyl-2-oxopentanoate:NAD+ 2-oxidoreductase (CoA-methylbutanoylating), EC 1.2.1.25
   NAD + CoA + 3MOP => CO2 + NADH + 2-Methylbutyryl-CoA  (cytosol)
   Genes: QQR09365_1

5. 3-methyl-2-oxobutanoate:NAD+ oxidoreductase (CoA-mehtylpropanoylating), EC 1.2.1.25
   NAD + CoA + 3-Methyl-2-oxobutanoate => CO2 + NADH + Isobutyryl-CoA  (cytosol)
   Genes: QQR09365_1

6. 4-methyl-2-oxopentanoate:NAD+ oxidoreductase (CoA-mehtylpropanoylating), EC 1.2.1.25
   NAD + CoA + 4MOP => CO2 + NADH + Isovaleryl-CoA  (cytosol)
   Genes: QQR09365_1

Genes: QQR08259_1, QQR09365_1

Subsystem: L-isoleucine degradation I